Methane metabolism in Clostridium botulinum C str Eklund
Subsystem of AGORA2 Clostridium botulinum C str Eklund, a genome-scale metabolic model of Clostridium botulinum C str Eklund, version 2.01. It holds 3 reactions and 2 genes.

1. alpha,beta-Dihydroxyethyl-TPP:formaldehyde glycolaldehydetransferase
   alpha,beta-Dihydroxyethyl-ThDP + formaldehyde ⇌ glycerone + H+ + Thiamine diphosphate  (cytosol)
   Genes: WP_043989193.1

2. D-Xylulose-5-phosphate:formaldehyde glycolaldehydetransferase
   formaldehyde + D-xylulose 5-phosphate(2-) ⇌ glycerone + Glyceraldehyde 3-phosphate  (cytosol)
   Genes: WP_043989193.1

3. 5,10-Methylenetetrahydromethanopterin: NADP+ Oxidoreductase
   5,10-Methylenetetrahydromethanopterin + NADP+ ⇌ 5,10-Methenyl-5,6,7,8-tetrahydromethanopterin + NADPH  (cytosol)
   Genes: WP_003368043.1

Genes: WP_043989193.1, WP_003368043.1